Fusarium_graminearum_carvefungi (JorgeAEP/JorgeEspejel_MasterThesis): Pyrimidine metabolism
Organism: Fusarium graminearum
55 reactions and 22 genes.
The model file names no subsystems; reactions are grouped by the subsystem or pathway that their identifiers have in BiGG, VMH, KEGG or MetaCyc, so a group may be only a fragment of its pathway.

1. UMP:diphosphate phospho-D-ribosyltransferase (2.4.2.9)
   5-O-phosphonato-alpha-D-ribofuranosyl diphosphate(5-) + uracil => diphosphate(3-) + UMP(2-)  (cytosol)
   Genes: FGSG_04155 or XP_011327248.1
   KEGG R00966

2. Orotidine-5'-phosphate:diphosphate phospho-D-ribosyl-transferase (2.4.2.10)
   orotate + 5-O-phosphonato-alpha-D-ribofuranosyl diphosphate(5-) <=> orotidine 5'-phosphate(3-) + diphosphate(3-)  (cytosol)
   Genes: XP_011323659.1
   KEGG R01870

3. orotidine-5'-phosphate carboxy-lyase (UMP-forming) (4.1.1.23)
   H+ + orotidine 5'-phosphate(3-) => CO2 + UMP(2-)  (cytosol)
   Genes: XP_011323659.1
   KEGG R00965

4. dUTP:uridine 5'-phosphotransferase (2.7.1.48)
   dUTP(4-) + uridine <=> dUDP(3-) + H+ + UMP(2-)  (cytosol)
   Genes: FGSG_02476
   KEGG R02332

5. ATP:dUMP phosphotransferase (2.7.4.4|2.7.4.9)
   ATP(4-) + dUMP(2-) <=> ADP(3-) + dUDP(3-)  (cytosol)
   Genes: FGSG_08970
   KEGG R02098

6. ATP:UDP phosphotransferase (2.7.4.6)
   ATP(4-) + UDP(3-) <=> ADP(3-) + UTP(4-)  (cytosol)
   Genes: XP_011324585.1
   KEGG R00156

7. ATP:CDP phosphotransferase (2.7.4.6)
   ATP(4-) + CDP(3-) <=> ADP(3-) + CTP(4-)  (cytosol)
   Genes: XP_011324585.1
   KEGG R00570

8. ATP:dTDP phosphotransferase (2.7.4.6)
   ATP(4-) + dTDP(3-) <=> ADP(3-) + dTTP(4-)  (cytosol)
   Genes: XP_011324585.1
   KEGG R02093

9. ATP:dUDP phosphotransferase (2.7.4.6)
   ATP(4-) + dUDP(3-) <=> ADP(3-) + dUTP(4-)  (cytosol)
   Genes: XP_011324585.1
   KEGG R02331

10. ATP:dCDP phosphotransferase (2.7.4.6)
   ATP(4-) + dCDP(3-) <=> ADP(3-) + dCTP(4-)  (cytosol)
   Genes: XP_011324585.1
   KEGG R02326

11. ATP:dTMP phosphotransferase (2.7.4.9|2.7.4.12)
   ATP(4-) + dTMP(2-) <=> ADP(3-) + dTDP(3-)  (cytosol)
   Genes: FGSG_08970
   KEGG R02094

12. dTDP phosphohydrolase (3.6.1.5)
   dTDP(3-) + H2O => dTMP(2-) + H+ + phosphate  (cytosol)
   Genes: FGSG_04270
   KEGG R02092

13. dCTP:uridine 5'-phosphotransferase (2.7.1.48)
   dCTP(4-) + uridine => dCDP(3-) + H+ + UMP(2-)  (cytosol)
   Genes: FGSG_02476
   KEGG R02327

14. dCDP nucleotidohydrolase (3.6.1.12)
   dCDP(3-) + H2O => dCMP(2-) + H+ + phosphate  (cytosol)
   Genes: FGSG_09100
   KEGG R01667

15. ATP:dCMP phosphotransferase (2.7.4.14|2.7.4.25)
   ATP(4-) + dCMP(2-) => ADP(3-) + dCDP(3-)  (cytosol)
   Genes: XP_011326830.1
   KEGG R01665

16. dCMP aminohydrolase (3.5.4.12)
   dCMP(2-) + H2O + H+ => dUMP(2-) + ammonium  (cytosol)
   Genes: FGSG_10227
   KEGG R01663

17. 5.10-Methylenetetrahydrofolate:dUMP C-methyltransferase (2.1.1.45)
   dUMP(2-) + (6R)-5,10-methylenetetrahydrofolate(2-) => dihydrofolate(2-) + dTMP(2-)  (cytosol)
   Genes: XP_011316820.1
   KEGG R02101

18. UMP/CMP kinase (2.7.4.14|2.7.4.4)
   ATP(4-) + UMP(2-) => ADP(3-) + UDP(3-)  (cytosol)
   Genes: XP_011326830.1
   KEGG R00158

19. 2'-Deoxyuridine 5'-diphosphate:oxidized-thioredoxin 2'-oxidoreductase (1.17.4.1)
   reduced thioredoxin + UDP(3-) => dUDP(3-) + H2O + oxidized thioredoxin  (cytosol)
   Genes: XP_011323678.1
   KEGG R02018

20. NADPH:oxidized-thioredoxin oxidoreductase (1.8.1.9)
   NADPH(4-) + oxidized thioredoxin + H+ => NADP(3-) + reduced thioredoxin  (cytosol)
   Genes: XP_011316598.1
   KEGG R02016

21. 2'-Deoxycytidine diphosphate:oxidized-thioredoxin 2'-oxidoreductase (1.17.4.1)
   CDP(3-) + reduced thioredoxin => dCDP(3-) + H2O + oxidized thioredoxin  (cytosol)
   Genes: XP_011323678.1
   KEGG R02024

22. UDP phosphohydrolase (3.6.1.5|3.6.1.6)
   H2O + UDP(3-) => H+ + phosphate + UMP(2-)  (cytosol)
   Genes: FGSG_04270
   KEGG R00155

23. dCTP:cytidine 5'-phosphotransferase (2.7.1.48)
   cytidine + dCTP(4-) => CMP(2-) + dCDP(3-) + H+  (cytosol)
   Genes: FGSG_02476
   KEGG R02371

24. ATP:CMP phosphotransferase (2.7.4.14|2.7.4.25)
   ATP(4-) + CMP(2-) => ADP(3-) + CDP(3-)  (cytosol)
   Genes: XP_011326830.1
   KEGG R00512

25. CDP phosphohydrolase (3.6.1.5)
   CDP(3-) + H2O => CMP(2-) + H+ + phosphate  (cytosol)
   Genes: FGSG_04270
   KEGG R00514

26. cytidine-5'-monophosphate phosphohydrolase (3.1.3.5|3.1.3.91)
   CMP(2-) + H2O => cytidine + phosphate  (cytosol)
   Genes: FGSG_04235
   KEGG R00511

27. ATP:cytidine 5'-phosphotransferase (2.7.1.48)
   ATP(4-) + cytidine => ADP(3-) + CMP(2-) + H+  (cytosol)
   Genes: FGSG_02476
   KEGG R00513

28. GTP:cytidine 5'-phosphotransferase (2.7.1.48)
   cytidine + GTP(4-) => CMP(2-) + GDP(3-) + H+  (cytosol)
   Genes: FGSG_02476
   KEGG R00517

29. dATP:cytidine 5'-phosphotransferase (2.7.1.48)
   cytidine + dATP(4-) => CMP(2-) + dADP(3-) + H+  (cytosol)
   Genes: FGSG_02476
   KEGG R01548

30. ITP:cytidine 5'-phosphotransferase (2.7.1.48)
   cytidine + ITP(4-) => CMP(2-) + H+ + IDP(3-)  (cytosol)
   Genes: FGSG_02476
   KEGG R00962

31. UTP:cytidine 5'-phosphotransferase (2.7.1.48)
   cytidine + UTP(4-) => CMP(2-) + H+ + UDP(3-)  (cytosol)
   Genes: FGSG_02476
   KEGG R00516

32. dUTP:cytidine 5'-phosphotransferase (2.7.1.48)
   cytidine + dUTP(4-) => CMP(2-) + dUDP(3-) + H+  (cytosol)
   Genes: FGSG_02476
   KEGG R02372

33. dGTP:cytidine 5'-phosphotransferase (2.7.1.48)
   cytidine + dGTP(4-) => CMP(2-) + dGDP(3-) + H+  (cytosol)
   Genes: FGSG_02476
   KEGG R02091

34. dTTP:cytidine 5'-phosphotransferase (2.7.1.48)
   cytidine + dTTP(4-) => CMP(2-) + dTDP(3-) + H+  (cytosol)
   Genes: FGSG_02476
   KEGG R02096

35. Cytidine aminohydrolase (3.5.4.5)
   cytidine + H2O + H+ => ammonium + uridine  (cytosol)
   Genes: FGSG_00409
   KEGG R01878

36. dGTP:uridine 5'-phosphotransferase (2.7.1.48)
   dGTP(4-) + uridine => dGDP(3-) + H+ + UMP(2-)  (cytosol)
   Genes: FGSG_02476
   KEGG R01880

37. UTP:uridine 5'-phosphotransferase (2.7.1.48)
   uridine + UTP(4-) => H+ + UDP(3-) + UMP(2-)  (cytosol)
   Genes: FGSG_02476
   KEGG R00967

38. dTTP:uridine 5'-phosphotransferase (2.7.1.48)
   dTTP(4-) + uridine => dTDP(3-) + H+ + UMP(2-)  (cytosol)
   Genes: FGSG_02476
   KEGG R02097

39. ITP:uridine 5'-phosphotransferase (2.7.1.48)
   ITP(4-) + uridine => H+ + IDP(3-) + UMP(2-)  (cytosol)
   Genes: FGSG_02476
   KEGG R00970

40. dATP:uridine 5'-phosphotransferase (2.7.1.48)
   dATP(4-) + uridine => dADP(3-) + H+ + UMP(2-)  (cytosol)
   Genes: FGSG_02476
   KEGG R01549

41. ATP:uridine 5'-phosphotransferase (2.7.1.48)
   ATP(4-) + uridine => ADP(3-) + H+ + UMP(2-)  (cytosol)
   Genes: FGSG_02476
   KEGG R00964

42. GTP:uridine 5'-phosphotransferase (2.7.1.48)
   GTP(4-) + uridine => GDP(3-) + H+ + UMP(2-)  (cytosol)
   Genes: FGSG_02476
   KEGG R00968

43. dCTP nucleotidohydrolase  (3.6.1.12)
   dCTP(4-) + H2O => dCMP(2-) + H+ + diphosphate(3-)  (cytosol)
   Genes: FGSG_09100
   KEGG R01668

44. dUTP nucleotidohydrolase (3.6.1.9|3.6.1.19|3.6.1.23)
   dUTP(4-) + H2O => dUMP(2-) + H+ + diphosphate(3-)  (cytosol)
   Genes: XP_011316639.1
   KEGG R02100

45. dTTP nucleotidohydrolase (3.6.1.5)
   dTTP(4-) + H2O => dTDP(3-) + H+ + phosphate  (cytosol)
   Genes: FGSG_04270
   KEGG R02095

46. CDP phosphohydrolase (3.6.1.5)
   CTP(4-) + H2O => CDP(3-) + H+ + phosphate  (cytosol)
   Genes: FGSG_04270
   KEGG R00514

47. UTP phosphohydrolase (3.6.1.5|3.6.1.39)
   H2O + UTP(4-) => H+ + phosphate + UDP(3-)  (cytosol)
   Genes: FGSG_04270
   KEGG R00159

48. UTP:L-glutamine amido-ligase (ADP-forming) (6.3.4.2)
   ATP(4-) + L-glutamine zwitterion + H2O + UTP(4-) => ADP(3-) + CTP(4-) + L-glutamate + 2 H+ + phosphate  (cytosol)
   Genes: XP_011327729.1
   KEGG R00573

49. deoxycytidine aminohydrolase (3.5.4.5)
   2'-deoxycytidine + H2O + H+ => 2'-deoxyuridine + ammonium  (cytosol)
   Genes: FGSG_00409
   KEGG R02485

50. uracil hydro-lyase (adding D-ribose 5-phosphate pseudouridine-5'-phosphate-forming) (4.2.1.70), EC 5.4.99.-, 5.4.99.25, 5.4.99.44, 5.4.99.45
   aldehydo-D-ribose 5-phosphate(2-) + uracil => H2O + pseudouridine 5'-phosphate(2-)  (cytosol)
   Genes: FGSG_07326
   KEGG R01055

51. HCO3-:L-glutamine amido-ligase (ADP-forming. carbamate-phosphorylating) (6.3.5.5)
   2 ATP(4-) + L-glutamine zwitterion + H2O + hydrogencarbonate => 2 ADP(3-) + carbamoyl phosphate(2-) + L-glutamate + 2 H+ + phosphate  (cytosol)
   Genes: FGSG_09638
   KEGG R00575

52. carbamoyl-phosphate:L-aspartate carbamoyltransferase (2.1.3.2)
   L-aspartate + carbamoyl phosphate(2-) => N-carbamoyl-L-aspartate(2-) + H+ + phosphate  (cytosol)
   Genes: FGSG_09638
   KEGG R01397

53. (S)-dihydroorotate amidohydrolase (3.5.2.3)
   N-carbamoyl-L-aspartate(2-) + H+ <=> (S)-dihydroorotate + H2O  (cytosol)
   Genes: FGSG_05862
   KEGG R01993

54. (S)-dihydroorotate:quinone oxidoreductase (1.3.5.2)
   (S)-dihydroorotate [cytosol] + ubiquinone-6 [mitochondrion] => orotate [cytosol] + ubiquinol-6 [mitochondrion]
   Genes: FGSG_09678
   KEGG R01868

55. (S)-dihydroorotate:quinone oxidoreductase (1.3.98.1)
   (S)-dihydroorotate + fumarate(2-) => orotate + succinate(2-)  (cytosol)
   Genes: FGSG_03777
   KEGG R01867